One subsystem of Model Exported from COBRA Toolbox (emilpaulitz/PCM), a genome-scale metabolic model of an organism or community that the file does not name: 12 reactions and 1 gene.

1. sucrose glucohydrolase, EC 3.2.1.10, 3.2.1.20, 3.2.1.26, 3.2.1.48
   H2O, water + Sucrose + 0.446876 prot_standard => Glucose + D-Fructose  (chloroplast)
   Note: Evidence and GPR from Uniprot or BRENDA

2. galactosylglycerol galactohydrolase, EC 3.2.1.22
   H2O, water + 3-beta-D-Galactosyl-sn-glycerol + 0.446876 prot_standard => Glycerol + D-Galactose  (chloroplast)
   Note: Evidence and GPR from Uniprot or BRENDA

3. D-galactose 1-epimerase;, EC 5.1.3.3
   D-Galactose + 0.446876 prot_standard => alpha-D-Galactose  (chloroplast)
   Note: Unclear enzyme, but required to connect metabolism

4. ATP:alpha-D-galactose 1-phosphotransferase, EC 2.7.1.6
   Adenosine 5-triphosphate + H+, proton + alpha-D-Galactose + 0.446876 prot_standard => Adenosine 5-diphosphate + alpha-D-Galactose 1-phosphate  (chloroplast)
   Note: Evidence and GPR from Uniprot or BRENDA

5. ATP:alpha-D-galactose 1-phosphotransferase (reversible), EC 2.7.1.6
   Adenosine 5-diphosphate + alpha-D-Galactose 1-phosphate + 0.446876 prot_standard => Adenosine 5-triphosphate + H+, proton + alpha-D-Galactose  (chloroplast)
   Note: Evidence and GPR from Uniprot or BRENDA

6. UTP:alpha-D-galactose-1-phosphate uridylyltransferase (reversible), EC 2.7.7.10, 2.7.7.64
   Diphosphate, Pyrophosphate + UDP-alpha-D-galactose + H+, proton + 0.446876 prot_standard => Uridine triphosphate + alpha-D-Galactose 1-phosphate  (chloroplast)
   Note: Evidence and GPR from Uniprot or BRENDA

7. UTP:alpha-D-galactose-1-phosphate uridylyltransferase, EC 2.7.7.10, 2.7.7.64
   Uridine triphosphate + alpha-D-Galactose 1-phosphate + 0.446876 prot_standard => Diphosphate, Pyrophosphate + UDP-alpha-D-galactose + H+, proton  (chloroplast)
   Note: Evidence and GPR from Uniprot or BRENDA

8. UDP-glucose:alpha-D-galactose-1-phosphate uridylyltransferase (reversible), EC 2.7.7.12
   UDP-alpha-D-galactose + 2 H+, proton + Glucose 1-phosphate + 0.446876 prot_standard => UDP-Glucose + alpha-D-Galactose 1-phosphate  (chloroplast)
   Note: Evidence and GPR from Uniprot or BRENDA

9. UDP-glucose:alpha-D-galactose-1-phosphate uridylyltransferase, EC 2.7.7.12
   UDP-Glucose + alpha-D-Galactose 1-phosphate + 0.446876 prot_standard => UDP-alpha-D-galactose + 2 H+, proton + Glucose 1-phosphate  (chloroplast)
   Note: Evidence and GPR from Uniprot or BRENDA

10. alpha-D-Glucose 1-phosphate 1,6-phosphomutase, EC 5.4.2.2
   2 H+, proton + Glucose 1-phosphate + 0.11664 prot_G01451 => alpha-D-Glucose 6-phosphate  (chloroplast)
   Genes: ATKyr_1_5G50740

11. alpha-D-Glucose 1-phosphate 1,6-phosphomutase (reversible), EC 5.4.2.2
   alpha-D-Glucose 6-phosphate + 0.0395638 prot_G01451 => 2 H+, proton + Glucose 1-phosphate  (chloroplast)
   Genes: ATKyr_1_5G50740

12. D-galactose 1-epimerase; (reversible), EC 5.1.3.3
   alpha-D-Galactose + 0.446876 prot_standard => D-Galactose  (chloroplast)
   Note: Unclear enzyme, but required to connect metabolism

Subsystem: Galactose metabolism